Lysine biosynthesis - Chryseobacterium sp. JV274
KEGG pathway chrj00300
Organism: Chryseobacterium sp. JV274 (Prokaryotes > Bacteria > Bacteroidota > Chryseobacterium)
Derived from the reference map by orthology, which does not show that the pathway is active here.
Class: Metabolism > Amino acid metabolism

[Lysine biosynthesis, succinyl-DAP pathway, aspartate => lysine (module M00016, partly present)]
(1) L-Aspartate => 4-Phospho-L-aspartate. ATP + L-Aspartate <=> ADP + 4-Phospho-L-aspartate (R00480, EC 2.7.2.4). Catalysed by aspartate kinase: CHRYMOREF3P_1677; bifunctional aspartokinase / homoserine dehydrogenase 1: CHRYMOREF3P_2110, CHRYMOREF3P_3427.
(2) 4-Phospho-L-aspartate => L-Aspartate 4-semialdehyde. L-Aspartate 4-semialdehyde + Orthophosphate + NADP+ <=> 4-Phospho-L-aspartate + NADPH + H+ (R02291, EC 1.2.1.11). Catalysed by aspartate-semialdehyde dehydrogenase: asd (CHRYMOREF3P_3179).
(3) L-Aspartate 4-semialdehyde => (2S,4S)-4-Hydroxy-2,3,4,5-tetrahydrodipicolinate. L-Aspartate 4-semialdehyde + Pyruvate <=> (2S,4S)-4-Hydroxy-2,3,4,5-tetrahydrodipicolinate + H2O (R10147, EC 4.3.3.7). Catalysed by 4-hydroxy-tetrahydrodipicolinate synthase: CHRYMOREF3P_0424, dapA (CHRYMOREF3P_3739).
(4) (2S,4S)-4-Hydroxy-2,3,4,5-tetrahydrodipicolinate => 2,3,4,5-Tetrahydrodipicolinate. 2,3,4,5-Tetrahydrodipicolinate + NAD+ + H2O <=> (2S,4S)-4-Hydroxy-2,3,4,5-tetrahydrodipicolinate + NADH + H+ (R04198, EC 1.17.1.8). Catalysed by 4-hydroxy-tetrahydrodipicolinate reductase: dapB (CHRYMOREF3P_4024). Alternatively: 2,3,4,5-Tetrahydrodipicolinate + NADP+ + H2O <=> (2S,4S)-4-Hydroxy-2,3,4,5-tetrahydrodipicolinate + NADPH + H+ (R04199, EC 1.17.1.8). Catalysed by 4-hydroxy-tetrahydrodipicolinate reductase: dapB.
(5) 2,3,4,5-Tetrahydrodipicolinate => N-Succinyl-2-L-amino-6-oxoheptanedioate. Succinyl-CoA + 2,3,4,5-Tetrahydrodipicolinate + H2O <=> CoA + N-Succinyl-2-L-amino-6-oxoheptanedioate (R04365, EC 2.3.1.117). Catalysed by 2,3,4,5-tetrahydropyridine-2,6-dicarboxylate N-succinyltransferase: dapD (CHRYMOREF3P_0342).
(6) N-Succinyl-2-L-amino-6-oxoheptanedioate <=> N-Succinyl-LL-2,6-diaminoheptanedioate. N-Succinyl-LL-2,6-diaminoheptanedioate + 2-Oxoglutarate <=> N-Succinyl-2-L-amino-6-oxoheptanedioate + L-Glutamate (R04475, EC 2.6.1.17). Catalysed by acetylornithine/N-succinyldiaminopimelate aminotransferase: CHRYMOREF3P_1983, CHRYMOREF3P_4635.
(7) N-Succinyl-LL-2,6-diaminoheptanedioate => LL-2,6-Diaminoheptanedioate. Reaction R02734. No gene is listed for this step.
(8) LL-2,6-Diaminoheptanedioate <=> meso-2,6-Diaminoheptanedioate (R02735, EC 5.1.1.7). Catalysed by diaminopimelate epimerase: dapF (CHRYMOREF3P_4601).
(9) meso-2,6-Diaminoheptanedioate => L-Lysine. meso-2,6-Diaminoheptanedioate <=> L-Lysine + CO2 (R00451, EC 4.1.1.20). Catalysed by diaminopimelate decarboxylase: lysA (CHRYMOREF3P_2717).

[Further reactions]
- meso-2,6-Diaminoheptanedioate => UDP-N-acetylmuramoyl-L-alanyl-gamma-D-glutamyl-meso-2,6-diaminopimelate. ATP + UDP-N-acetylmuramoyl-L-alanyl-D-glutamate + meso-2,6-Diaminoheptanedioate <=> ADP + Orthophosphate + UDP-N-acetylmuramoyl-L-alanyl-gamma-D-glutamyl-meso-2,6-diaminopimelate (R02788, EC 6.3.2.13). Catalysed by UDP-N-acetylmuramoyl-L-alanyl-D-glutamate--2,6-diaminopimelate ligase: murE (CHRYMOREF3P_2791).
- UDP-N-acetylmuramoyl-L-alanyl-gamma-D-glutamyl-meso-2,6-diaminopimelate => UDP-N-acetylmuramoyl-L-alanyl-D-glutamyl-6-carboxy-L-lysyl-D-alanyl-D-alanine. ATP + UDP-N-acetylmuramoyl-L-alanyl-gamma-D-glutamyl-meso-2,6-diaminopimelate + D-Alanyl-D-alanine <=> ADP + Orthophosphate + UDP-N-acetylmuramoyl-L-alanyl-D-glutamyl-6-carboxy-L-lysyl-D-alanyl-D-alanine (R04617, EC 6.3.2.10). Catalysed by Alr-MurF fusion protein: CHRYMOREF3P_2881; UDP-N-acetylmuramoyl-tripeptide--D-alanyl-D-alanine ligase: murF (CHRYMOREF3P_1587).
- L-Homoserine <=> L-Aspartate 4-semialdehyde. L-Homoserine + NAD+ <=> L-Aspartate 4-semialdehyde + NADH + H+ (R01773, EC 1.1.1.3). Catalysed by bifunctional aspartokinase / homoserine dehydrogenase 1: CHRYMOREF3P_2110, CHRYMOREF3P_3427.
- L-Homoserine <=> L-Aspartate 4-semialdehyde. L-Homoserine + NADP+ <=> L-Aspartate 4-semialdehyde + NADPH + H+ (R01775, EC 1.1.1.3). Catalysed by bifunctional aspartokinase / homoserine dehydrogenase 1: CHRYMOREF3P_2110, CHRYMOREF3P_3427.
